One subsystem of Path2Models BMID000000142434, a genome-scale metabolic model of Propionibacterium acnes HL096PA1: 24 reactions and 12 genes.
The model assigns no subsystems; reactions are grouped by the KEGG pathway of their KEGG reaction, so a group may be only a fragment of its pathway. Arrows are two-way because the pipeline did not curate directions.

1. 5,10-Methylenetetrahydrofolate:dUMP C-methyltransferase, EC 2.1.1.45
   (6R)-5,10-methylenetetrahydrofolate + dUMP <=> dTMP + dihydrofolate(2-)  (intracellular)
   Genes: PAGK_1601

2. 5,6,7,8-tetrahydrofolate:NAD+ oxidoreductase, EC 1.5.1.3
   H(+) + NADH(2-) + dihydrofolate(2-) <=> (6S)-5,6,7,8-tetrahydrofolate + NAD(+)  (intracellular)
   Genes: PAGK_1600

3. dihydrofolate:NAD+ oxidoreductase, EC 1.5.1.3
   H(+) + NADH(2-) + folate <=> dihydrofolate(2-) + NAD(+)  (intracellular)
   Genes: PAGK_1600

4. 5,6,7,8-tetrahydrofolate:NADP+ oxidoreductase, EC 1.5.1.3
   H(+) + dihydrofolate(2-) + NADPH <=> NADP(+) + (6S)-5,6,7,8-tetrahydrofolate  (intracellular)
   Genes: PAGK_1600

5. dihydrofolate:NADP+ oxidoreductase, EC 1.5.1.3
   H(+) + NADPH + folate <=> dihydrofolate(2-) + NADP(+)  (intracellular)
   Genes: PAGK_1600

6. 5-methyltetrahydrofolate:NADP+ oxidoreductase, EC 1.5.1.20, 1.7.99.5
   H(+) + (6R)-5,10-methylenetetrahydrofolate + NADPH <=> 5-methyltetrahydrofolate(2-) + NADP(+)  (intracellular)
   Genes: PAGK_1394

7. 5-methyltetrahydrofolate:NAD+ oxidoreductase, EC 1.5.1.20
   H(+) + NADH(2-) + (6R)-5,10-methylenetetrahydrofolate <=> 5-methyltetrahydrofolate(2-) + NAD(+)  (intracellular)
   Genes: PAGK_1394

8. 5-methyltetrahydrofolate:ferredoxin oxidoreductase, EC 1.5.7.1
   2 H(+) + 2 reduced ferredoxin + (6R)-5,10-methylenetetrahydrofolate <=> 2 oxidized ferredoxin + 5-methyltetrahydrofolate(2-)  (intracellular)
   Genes: PAGK_1394

9. 5,6,7,8-tetrahydrofolate:NAD+ oxidoreductase, EC 1.5.1.3
   2 H(+) + 2 NADH(2-) + folate <=> (6S)-5,6,7,8-tetrahydrofolate + 2 NAD(+)  (intracellular)
   Genes: PAGK_1600

10. 5,10-methylenetetrahydrofolate:NAD+ oxidoreductase, EC 1.5.1.15, 1.5.1.5
   (6R)-5,10-methylenetetrahydrofolate + NAD(+) <=> NADH(2-) + (6R)-5,10-methenyltetrahydrofolate  (intracellular)
   Genes: PAGK_1672

11. R04326, EC 2.1.2.2
   H2O + N(1)-(5-phospho-D-ribosyl)glycinamide(1-) + (6R)-5,10-methenyltetrahydrofolate <=> 2 H(+) + N(2)-formyl-N(1)-(5-phospho-D-ribosyl)glycinamide(2-) + (6S)-5,6,7,8-tetrahydrofolate  (intracellular)
   Genes: PAGK_1677

12. 10-Formyltetrahydrofolate:5'-phosphoribosylglycinamide formyltransferase, EC 2.1.2.2
   H(+) + N(2)-formyl-N(1)-(5-phospho-D-ribosyl)glycinamide(2-) + (6S)-5,6,7,8-tetrahydrofolate <=> 10-formyltetrahydrofolate(2-) + N(1)-(5-phospho-D-ribosyl)glycinamide(1-)  (intracellular)
   Genes: PAGK_1677 or PAGK_0045 or PAGK_1676

13. 10-Formyltetrahydrofolate:5'-phosphoribosyl-5-amino-4-imidazolecarboxamide formyltransferase, EC 2.1.2.3
   10-formyltetrahydrofolate(2-) + 5-amino-1-(5-phospho-D-ribosyl)imidazole-4-carboxamide(2-) <=> 5-formamido-1-(5-phospho-D-ribosyl)imidazole-4-carboxamide(2-) + (6S)-5,6,7,8-tetrahydrofolate  (intracellular)
   Genes: PAGK_1676 or PAGK_0045 or PAGK_1677

14. 5,10-Methylenetetrahydrofolate:glycine hydroxymethyltransferase, EC 2.1.2.1
   (6R)-5,10-methylenetetrahydrofolate + H2O + glycine <=> L-serine + (6S)-5,6,7,8-tetrahydrofolate  (intracellular)
   Genes: PAGK_0389 or PAGK_1384

15. S-aminomethyldihydrolipoylprotein:(6S)-tetrahydrofolate aminomethyltransferase (ammonia-forming), EC 2.1.2.10
   NH4(+) + dihydrolipoylprotein + (6R)-5,10-methylenetetrahydrofolate <=> (6S)-5,6,7,8-tetrahydrofolate + S(8)-aminomethyldihydrolipoylprotein  (intracellular)
   Genes: PAGK_1384 or PAGK_0389

16. 10-Formyltetrahydrofolate amidohydrolase, EC 3.5.1.10
   H2O + 10-formyltetrahydrofolate(2-) <=> H(+) + formate + (6S)-5,6,7,8-tetrahydrofolate  (intracellular)
   Genes: PAGK_1668

17. Formate:tetrahydrofolate ligase (ADP-forming), EC 3.5.4.9, 6.3.4.3
   ATP + formate + (6S)-5,6,7,8-tetrahydrofolate <=> 10-formyltetrahydrofolate(2-) + ADP + phosphate  (intracellular)
   Genes: PAGK_0045 or PAGK_1676 or PAGK_1677

18. 5,10-Methenyltetrahydrofolate 5-hydrolase (decyclizing), EC 3.5.4.9, 6.3.4.3
   H2O + (6R)-5,10-methenyltetrahydrofolate <=> H(+) + 10-formyltetrahydrofolate(2-)  (intracellular)
   Genes: PAGK_1672

19. 10-Formyltetrahydrofolate:L-methionyl-tRNA N-formyltransferase, EC 2.1.2.9
   (6S)-5,6,7,8-tetrahydrofolate + N-formylmethionyl-tRNA(fMet) <=> 10-formyltetrahydrofolate(2-) + Met-tRNA(Met)  (intracellular)
   Genes: PAGK_0957

20. 5,6,7,8-tetrahydrofolate:NADP+ oxidoreductase, EC 1.5.1.3
   2 H(+) + 2 NADPH + folate <=> 2 NADP(+) + (6S)-5,6,7,8-tetrahydrofolate  (intracellular)
   Genes: PAGK_1600

21. 5,10-methylenetetrahydrofolate:NADP+ oxidoreductase, EC 1.5.1.5
   (6R)-5,10-methylenetetrahydrofolate + NADP(+) <=> (6R)-5,10-methenyltetrahydrofolate + NADPH  (intracellular)
   Genes: PAGK_1672

22. 5-Formyltetrahydrofolate cyclo-ligase (ADP-forming), EC 6.3.3.2
   H(+) + ATP + 5-Formyltetrahydrofolate <=> H(+) + (6R)-5,10-methenyltetrahydrofolate + ADP + phosphate  (intracellular)
   Genes: PAGK_0511

23. S-Aminomethyldihydrolipoylprotein:(6S)-tetrahydrofolate aminomethyltransferase (ammonia-forming), EC 2.1.2.10
   H2O + (6R)-5,10-methenyltetrahydrofolate <=> H(+) + 5-Formyltetrahydrofolate  (intracellular)
   Genes: PAGK_1384

24. 5,10-Methylenetetrahydrofolate:D-alanine 2-hydroxymethyltransferase, EC 2.1.2.7
   D-alanine zwitterion + (6R)-5,10-methylenetetrahydrofolate + H2O <=> 2-methylserine zwitterion + (6S)-5,6,7,8-tetrahydrofolate  (intracellular)
   Genes: PAGK_0389 or PAGK_1384

Genes: PAGK_1677, PAGK_0045, PAGK_1676, PAGK_1601, PAGK_0389, PAGK_1384, PAGK_1668, PAGK_1600, PAGK_1394, PAGK_1672, PAGK_0511, PAGK_0957

Subsystem: One carbon pool by folate